mycolyl-arabinogalactan-peptidoglycan complex biosynthesis in an organism or community that the file does not name
Subsystem of filtered-Reactions.tbl (DriesClose/Validation-PaRMMoSaHN), a genome-scale metabolic model of an organism or community that the file does not name. It holds 4 reactions and 3 genes.

1. UDPglucose 4-epimerase, EC 5.1.3.2
   UDP-glucose <-> UDP-galactose  (cytosol)
   Genes: NOEMGP_01170

2. UDP-D-galactopyranose furanomutase, EC 5.4.99.9
   UDP-galactose <-> UDP-D-galacto-1,4-furanose  (cytosol)
   Genes: NOEMGP_16525 or NOEMGP_16685

3. UDP-N-acetyl-D-glucosamine 4-epimerase, EC 5.1.3.7
   UDP-N-acetylglucosamine <-> UDP-N-acetyl-D-galactosamine  (cytosol)
   Genes: NOEMGP_01170

4. dTDPglucose 4-epimerase, EC 5.1.3.2
   dTDPglucose <-> dTDP-galactose  (cytosol)
   Genes: NOEMGP_01170